One subsystem of AGORA2 Pseudomonas aeruginosa C3719, a genome-scale metabolic model of Pseudomonas aeruginosa C3719, version 2.01: 13 reactions and 37 genes.
Reactions are grouped by the subsystem they have in other AGORA2 strains.

1. thiol-containing-reductant:hydroperoxide oxidoreductase
   2 Aryl thiol + Hydroperoxide <-> Water + alcohol + Oxidized thiol-containing reductant (R-S-S-R)  (cytoplasm)
   Genes: WP_003082478.1 or WP_003086262.1 or WP_003083605.1 or PACG_RS08325 or WP_003116879.1

2. 2-mercaptoethanesulfonate,acetoacetate:NADP+ oxidoreductase
   Acetoacetate + Coenzyme M + Nicotinamide adenine dinucleotide phosphate <-> Carbon dioxide + Nicotinamide adenine dinucleotide phosphate - reduced + 2-(2-Oxopropylthio)ethanesulfonate  (cytoplasm)
   Genes: WP_003090421.1 or WP_003114229.1

3. S-Methyl-3-phospho-1-thio-D-glycerate phosphohydrolase
   Water + S-Methyl-3-phospho-1-thio-D-glycerate <-> proton + S-Methyl-1-thio-D-glycerate + hydrogenphosphate  (cytoplasm)
   Genes: WP_003116417.1 or WP_003099532.1 or PACG_RS25425 or PACG_RS28100

4. Sulfoacetaldehyde acetyltransferase, EC 2.3.3.15
   hydrogenphosphate + Sulfoacetaldehyde -> Acetyl phosphate + proton + Sulfite  (cytoplasm)
   Genes: PACG_RS35705

5. AMP,sulfite:(FAD) oxidoreductase, EC 1.8.99.2
   AMP + Flavin adenine dinucleotide oxidized + 2 proton + Sulfite <-> 5-adenylyl sulfate(2-) + Flavin adenine dinucleotide reduced  (cytoplasm)
   Genes: PACG_RS15660 and PACG_RS15655

6. sulfite reductase (NADPH2), EC 1.8.2.2
   3 Water + Hydrogen sulfide + 3 Nicotinamide adenine dinucleotide phosphate <-> 5 proton + 3 Nicotinamide adenine dinucleotide phosphate - reduced + Sulfite  (cytoplasm)
   Genes: (PACG_RS13720 or PACG_RS24510) and unknown gene

7. Thiosulfate Sulfurtransferase, EC 2.8.1.1
   hydrogen cyanide + thiosulfate(2-) <-> proton + Sulfite + thiocyanate  (cytoplasm)
   Genes: PACG_RS25520

8. Thiosulfate thiol sulfurtransferase
   2 Reduced glutathione + thiosulfate(2-) <-> Oxidized glutathione + Hydrogen sulfide + Sulfite  (cytoplasm)
   Genes: PACG_RS35790 or PACG_RS18930 or WP_004345496.1

9. Sulfate adenyltransferase, EC 2.7.7.4
   ATP + GTP + Water + sulfate -> 5-adenylyl sulfate(2-) + GDP + hydrogenphosphate + Diphosphate  (cytoplasm)
   Genes: (PACG_RS34350 or WP_003094311.1) and PACG_RS34355

10. Taurine dioxygenase, EC 1.14.11.17
   2-Oxoglutarate + O2 + Taurine -> Aminoacetaldehyde + Carbon dioxide + proton + Sulfite + Succinate  (cytoplasm)
   Genes: PACG_RS15720 or PACG_RS23565

11. FMN-dependent monooxygenase taurine
   Reduced FMN + O2 + Taurine -> Aminoacetaldehyde + FMN + Water + proton + Sulfite  (cytoplasm)
   Genes: PACG_RS17115 or PACG_RS21285 or WP_003097607.1 or PACG_RS17105 or WP_019372469.1 or WP_003091910.1

12. AMP,sulfite:thioredoxin-disulfide oxidoreductase(adenosine-5-phosphosulfate-forming), EC 1.8.4.10
   Water + Phosphoadenosine phosphosulfate + Reduced thioredoxin -> AMP + 2 proton + hydrogenphosphate + Sulfite + Oxidized thioredoxin  (cytoplasm)
   Genes: PACG_RS13285 and PACG_RS13285

13. Thioredoxin reductase (EC 1.8.1.9)
   proton + Nicotinamide adenine dinucleotide phosphate - reduced + Oxidized thioredoxin <-> Nicotinamide adenine dinucleotide phosphate + Reduced thioredoxin  (cytoplasm)
   Genes: PACG_RS35950 or PACG_RS17635 or WP_003118178.1 or PACG_RS24700 or PACG_RS17200

Subsystem: Sulfur metabolism